UTEX (1) (iGEM-IISERP/Dry-Lab-2021): Peptidoglycan biosynthesis
Organism: an organism or community that the file does not name
8 reactions and 6 genes.
The model file names no subsystems; reactions are grouped by the subsystem or pathway that their identifiers have in BiGG, VMH, KEGG or MetaCyc, so a group may be only a fragment of its pathway.

1. UDP-N-acetylmuramoyl-L-alanyl-D-glutamyl-L-lysine:alanyl-D-alanine, EC 6.3.2.10
   ATP + Ala-Ala + UDP-N-acetylmuramoyl-L-alanyl-D-glutamyl-L-lysine -> ADP + Phosphate + H+ + UDP-N-acetylmuramoyl-L-alanyl-D-glutamyl-L-lysyl-D-alanyl-D-alanine  (cytoplasm)
   Genes: M744_07265

2. UDP-N-acetylmuramoyl-L-alanyl-D-glutamyl-L-lysine:alanyl-D-alanine, EC 6.3.2.10
   ATP + Ala-Ala + UDP-N-acetylmuramoyl-L-alanyl-gamma-D-glutamyl-L-lysine -> ADP + Phosphate + H+ + UDPMurAc(oyl-L-Ala-D-gamma-Glu-L-Lys-D-Ala-D-Ala)  (cytoplasm)
   Genes: M744_07265

3. UDP-N-acetylglucosamine-N-acetylmuramyl-(pentapeptide)pyrophosphoryl-undecaprenol N-acetylglucosamine transferase, EC 2.4.1.227
   UDP-N-acetylglucosamine + MurAc(oyl-L-Ala-D-gamma-Glu-L-Lys-D-Ala-D-Ala)-diphospho- undecaprenol <-> UDP + Undecaprenyl-diphospho-N-acetylmuramoyl-(N-acetylglucosamine)-L-alanyl-gamma-D-glutamyl-L-lysyl-D-alanyl-D-alanine  (cytoplasm)
   Genes: M744_04730

4. UDP-N-acetylglucosamine-N-acetylmuramyl-(pentapeptide)pyrophosphoryl-undecaprenol N-acetylglucosamine transferase, EC 2.4.1.227
   UDP-N-acetylglucosamine + Undecaprenyl-diphospho-N-acetylmuramoyl-L-alanyl-D-glutamyl-meso-2-6-diaminopimeloyl-D-alanyl-D-alanine -> UDP + Undecaprenyl-diphospho-N-acetylmuramoyl--N-acetylglucosamine-L-ala-D-glu-meso-2-6-diaminopimeloyl-D-ala-D-ala  (cytoplasm)
   Genes: M744_04730

5. Peptidoglycan subunit synthesis Synechocystis sp. PCC6803
   Undecaprenyl-diphospho-N-acetylmuramoyl--N-acetylglucosamine-L-ala-D-glu-meso-2-6-diaminopimeloyl-D-ala-D-ala -> Bactoprenyl diphosphate + Peptidoglycan subunit of Synechocystis sp. PCC8603  (cytoplasm)
   Genes: M744_00550

6. Undecaprenyl-diphosphate phosphohydrolase, EC 3.6.1.27
   H2O + Bactoprenyl diphosphate -> Phosphate + H+ + Undecaprenylphosphate  (cytoplasm)
   Genes: M744_06585

7. UDPMurAc(oyl-L-Ala-D-gamma-Glu-L-Lys-D-Ala-D-Ala):undecaprenyl-, EC 2.7.8.13
   UDP-N-acetylmuramoyl-L-alanyl-D-glutamyl-6-carboxy-L-lysyl-D-alanyl- D-alanine + Undecaprenylphosphate -> UMP + Undecaprenyl-diphospho-N-acetylmuramoyl-L-alanyl-D-glutamyl-meso-2-6-diaminopimeloyl-D-alanyl-D-alanine  (cytoplasm)
   Genes: M744_02300

8. Flypase
   Peptidoglycan subunit of Synechocystis sp. PCC8603 [cytoplasm] -> Peptidoglycan subunit of Synechocystis sp. PCC8603 [periplasm]
   Genes: M744_06195

Genes: M744_07265, M744_04730, M744_06585, M744_02300, M744_06195, M744_00550